Transport in Saccharomyces cerevisiae S288C (part 9 of 9)
Subsystem of ecYeast9-basic (HanhanXioyoge/ECOMAP), a genome-scale metabolic model of Saccharomyces cerevisiae S288C. It holds 1608 reactions and 286 genes.
The model file names no subsystems; reactions are grouped by the subsystem or pathway that their identifiers have in BiGG, VMH, KEGG or MetaCyc, so a group may be only a fragment of its pathway.

1415. L-serine transport (r_1907)
   L-serine [cytoplasm] <-> L-serine [endoplasmic reticulum]
   Genes: GAP1 [YKR039W]

1416. serine transport (r_2045)
   L-serine [cytoplasm] <-> L-serine [mitochondrion]
   Genes: GNP1 [YDR508C]

1417. L-serine transport, cytoplasm-ER membrane (r_3545)
   L-serine [cytoplasm] <-> L-serine [endoplasmic reticulum membrane]
   Genes: GAP1 [YKR039W]

1418. L-threonine transport (r_1218)
   H+ [extracellular] + L-threonine [extracellular] -> H+ [cytoplasm] + L-threonine [cytoplasm]
   Genes: AGP1 [YCL025C] or GNP1 [YDR508C] or GAP1 [YKR039W]

1419. L-threonine transport (reversible) (r_1218_REV)
   H+ [cytoplasm] + L-threonine [cytoplasm] -> H+ [extracellular] + L-threonine [extracellular]
   Genes: AGP1 [YCL025C] or GNP1 [YDR508C] or GAP1 [YKR039W]

1420. threonine transport (r_2072)
   L-threonine [cytoplasm] -> L-threonine [mitochondrion]
   Genes: GNP1 [YDR508C]

1421. L-threonine transport, vacuoluar (r_4441)
   L-threonine [cytoplasm] <-> L-threonine [vacuole]

1422. L-tryptophan transport (r_1219)
   H+ [extracellular] + L-tryptophan [extracellular] -> H+ [cytoplasm] + L-tryptophan [cytoplasm]
   Genes: BAP2 [YBR068C] or TAT1 [YBR069C] or BAP3 [YDR046C] or GAP1 [YKR039W] or TAT2 [YOL020W]

1423. L-tryptophan transport (reversible) (r_1219_REV)
   H+ [cytoplasm] + L-tryptophan [cytoplasm] -> H+ [extracellular] + L-tryptophan [extracellular]
   Genes: BAP2 [YBR068C] or TAT1 [YBR069C] or BAP3 [YDR046C] or GAP1 [YKR039W] or TAT2 [YOL020W]

1424. tryptophan transport (r_2082)
   L-tryptophan [cytoplasm] -> L-tryptophan [mitochondrion]

1425. L-tyrosine transport (r_1220)
   L-tyrosine [vacuole] <-> L-tyrosine [cytoplasm]
   Genes: ATG22 [YCL038C]

1426. L-tyrosine transport (r_1221)
   H+ [vacuole] + L-tyrosine [cytoplasm] -> H+ [cytoplasm] + L-tyrosine [vacuole]
   Genes: VBA2 [YBR293W] or AVT1 [YJR001W]

1427. L-tyrosine transport (r_1222)
   H+ [vacuole] + L-tyrosine [vacuole] -> H+ [cytoplasm] + L-tyrosine [cytoplasm]
   Genes: AVT3 [YKL146W] or AVT4 [YNL101W]

1428. L-tyrosine transport (reversible) (r_1223_REV)
   H+ [cytoplasm] + L-tyrosine [cytoplasm] -> H+ [extracellular] + L-tyrosine [extracellular]
   Genes: BAP2 [YBR068C] or TAT1 [YBR069C] or AGP1 [YCL025C] or BAP3 [YDR046C] or GAP1 [YKR039W] or TAT2 [YOL020W]

1429. L-tyrosine transport (r_1223)
   H+ [extracellular] + L-tyrosine [extracellular] -> H+ [cytoplasm] + L-tyrosine [cytoplasm]
   Genes: BAP2 [YBR068C] or TAT1 [YBR069C] or AGP1 [YCL025C] or BAP3 [YDR046C] or GAP1 [YKR039W] or TAT2 [YOL020W]

1430. tyrosine transport (r_2086)
   L-tyrosine [cytoplasm] -> L-tyrosine [mitochondrion]

1431. tyrosine transport (r_2087)
   L-tyrosine [cytoplasm] <-> L-tyrosine [peroxisome]

1432. L-valine transport (r_1224)
   H+ [extracellular] + L-valine [extracellular] -> H+ [cytoplasm] + L-valine [cytoplasm]
   Genes: BAP2 [YBR068C] or TAT1 [YBR069C] or AGP1 [YCL025C] or BAP3 [YDR046C] or GAP1 [YKR039W]

1433. L-valine transport (reversible) (r_1224_REV)
   H+ [cytoplasm] + L-valine [cytoplasm] -> H+ [extracellular] + L-valine [extracellular]
   Genes: BAP2 [YBR068C] or TAT1 [YBR069C] or AGP1 [YCL025C] or BAP3 [YDR046C] or GAP1 [YKR039W]

1434. valine transport (r_2093)
   L-valine [cytoplasm] <-> L-valine [mitochondrion]

1435. pantothenate transport (r_1241)
   (R)-pantothenate [extracellular] + H+ [extracellular] -> (R)-pantothenate [cytoplasm] + H+ [cytoplasm]
   Genes: FEN2 [YCR028C]

1436. pantothenate transport (reversible) (r_1241_REV)
   (R)-pantothenate [cytoplasm] + H+ [cytoplasm] -> (R)-pantothenate [extracellular] + H+ [extracellular]
   Genes: FEN2 [YCR028C]

1437. putrescine excretion (r_1250)
   putrescine [cytoplasm] -> putrescine [extracellular]
   Genes: TPO5 [YKL174C] Closed in the default model.

1438. putrescine transport (r_1251)
   H+ [cytoplasm] + putrescine [extracellular] -> H+ [extracellular] + putrescine [cytoplasm]
   Genes: TPO1 [YLL028W] or TPO4 [YOR273C]

1439. putrescine transport (reversible) (r_1251_REV)
   H+ [extracellular] + putrescine [cytoplasm] -> H+ [cytoplasm] + putrescine [extracellular]
   Genes: TPO1 [YLL028W] or TPO4 [YOR273C]

1440. putrescine transport (r_1252)
   H+ [vacuole] + putrescine [cytoplasm] -> H+ [cytoplasm] + putrescine [vacuole]
   Genes: TPO1 [YLL028W] or TPO4 [YOR273C]

1441. putrescine transport (reversible) (r_1252_REV)
   H+ [cytoplasm] + putrescine [vacuole] -> H+ [vacuole] + putrescine [cytoplasm]
   Genes: TPO1 [YLL028W] or TPO4 [YOR273C]

1442. pyridoxine symport (r_1253)
   H+ [extracellular] + pyridoxine [extracellular] -> H+ [cytoplasm] + pyridoxine [cytoplasm]
   Genes: TPN1 [YGL186C]

1443. pyridoxine symport (reversible) (r_1253_REV)
   H+ [cytoplasm] + pyridoxine [cytoplasm] -> H+ [extracellular] + pyridoxine [extracellular]
   Genes: TPN1 [YGL186C]

1444. spermidine excretion (r_1259)
   spermidine [cytoplasm] -> spermidine [extracellular]
   Genes: TPO5 [YKL174C] Closed in the default model.

1445. spermidine transport (r_1260)
   H+ [cytoplasm] + spermidine [extracellular] -> H+ [extracellular] + spermidine [cytoplasm]
   Genes: AGP2 [YBR132C] or DUR3 [YHL016C] or GAP1 [YKR039W] or TPO1 [YLL028W] or TPO4 [YOR273C] or SAM3 [YPL274W]

1446. spermidine transport (reversible) (r_1260_REV)
   H+ [extracellular] + spermidine [cytoplasm] -> H+ [cytoplasm] + spermidine [extracellular]
   Genes: AGP2 [YBR132C] or DUR3 [YHL016C] or GAP1 [YKR039W] or TPO1 [YLL028W] or TPO4 [YOR273C] or SAM3 [YPL274W]

1447. spermidine transport (r_1261)
   H+ [vacuole] + spermidine [cytoplasm] -> H+ [cytoplasm] + spermidine [vacuole]
   Genes: TPO1 [YLL028W] or TPO4 [YOR273C]

1448. spermidine transport (reversible) (r_1261_REV)
   H+ [cytoplasm] + spermidine [vacuole] -> H+ [vacuole] + spermidine [cytoplasm]
   Genes: TPO1 [YLL028W] or TPO4 [YOR273C]

1449. spermine transport (r_1262)
   H+ [cytoplasm] + spermine [extracellular] -> H+ [extracellular] + spermine [cytoplasm]
   Genes: TPO2 [YGR138C] or TPO1 [YLL028W] or TPO4 [YOR273C] or TPO3 [YPR156C]

1450. spermine transport (reversible) (r_1262_REV)
   H+ [extracellular] + spermine [cytoplasm] -> H+ [cytoplasm] + spermine [extracellular]
   Genes: TPO2 [YGR138C] or TPO1 [YLL028W] or TPO4 [YOR273C] or TPO3 [YPR156C]

1451. spermine transport (r_1263)
   H+ [vacuole] + spermine [cytoplasm] -> H+ [cytoplasm] + spermine [vacuole]
   Genes: TPO2 [YGR138C] or TPO1 [YLL028W] or TPO4 [YOR273C] or TPO3 [YPR156C]

1452. spermine transport (reversible) (r_1263_REV)
   H+ [cytoplasm] + spermine [vacuole] -> H+ [vacuole] + spermine [cytoplasm]
   Genes: TPO2 [YGR138C] or TPO1 [YLL028W] or TPO4 [YOR273C] or TPO3 [YPR156C]

1453. urea transport (r_1273)
   2 H+ [extracellular] + urea [extracellular] -> 2 H+ [cytoplasm] + urea [cytoplasm]
   Genes: DUR3 [YHL016C]

1454. urea transport (reversible) (r_1273_REV)
   2 H+ [cytoplasm] + urea [cytoplasm] -> 2 H+ [extracellular] + urea [extracellular]
   Genes: DUR3 [YHL016C]

1455. trehalose transporter (r_2079)
   H+ [cytoplasm] + trehalose [cytoplasm] -> H+ [extracellular] + trehalose [extracellular]
   Genes: MAL11 [YGR289C]

1456. trehalose transporter (reversible) (r_2079_REV)
   H+ [extracellular] + trehalose [extracellular] -> H+ [cytoplasm] + trehalose [cytoplasm]
   Genes: MAL11 [YGR289C]

1457. trehalose vacuolar transport (r_2080)
   trehalose [cytoplasm] <-> trehalose [vacuole]

1458. Probable diacetyl reductase [(R)-acetoin forming] 2 (EC 1.1.1.303) (r_4154)
   NAD [nucleus] + (R)-acetoin [nucleus] -> H+ [cytoplasm] + diacetyl [nucleus] + NADH [nucleus]
   Genes: BDH2 [YAL061W]

1459. Probable diacetyl reductase [(R)-acetoin forming] 2 (EC 1.1.1.303) (reversible) (r_4154_REV)
   H+ [cytoplasm] + diacetyl [nucleus] + NADH [nucleus] -> NAD [nucleus] + (R)-acetoin [nucleus]
   Genes: BDH2 [YAL061W]

1460. (R)-acetoin transport (reversible) (r_4614_REV)
   H+ [nucleus] + (R)-acetoin [nucleus] -> (R)-acetoin [cytoplasm] + H+ [cytoplasm]

1461. (R)-acetoin transport (r_4614)
   (R)-acetoin [cytoplasm] + H+ [cytoplasm] -> H+ [nucleus] + (R)-acetoin [nucleus]

1462. Manganese-transporting ATPase 1 (EC 3.6.3.-) (r_4181)
   ATP [cytoplasm] + H2O [cytoplasm] + Mn(2+) [cytoplasm] -> ADP [cytoplasm] + H+ [cytoplasm] + phosphate [cytoplasm] + Mn(2+) [endoplasmic reticulum]
   Genes: SPF1 [YEL031W]

1463. Manganese-transporting ATPase 1 (EC 3.6.3.-) (reversible) (r_4181_REV)
   ADP [cytoplasm] + H+ [cytoplasm] + phosphate [cytoplasm] + Mn(2+) [endoplasmic reticulum] -> ATP [cytoplasm] + H2O [cytoplasm] + Mn(2+) [cytoplasm]
   Genes: SPF1 [YEL031W]

1464. Mn(2+) transport (reversible) (r_4590_REV)
   H+ [cytoplasm] + Mn(2+) [cytoplasm] -> H+ [extracellular] + Mn(2+) [extracellular]
   Genes: ALR1 [YOL130W]

1465. Mn(2+) transport (r_4590)
   H+ [extracellular] + Mn(2+) [extracellular] -> H+ [cytoplasm] + Mn(2+) [cytoplasm]
   Genes: ALR1 [YOL130W]

1466. Zinc transporter YKE4 (r_4194)
   Zn(2+) [cytoplasm] <-> Zn(2+) [endoplasmic reticulum]
   Genes: YKE4 [YIL023C]

1467. Broad-range acid phosphatase DET1 (EC 3.1.3.-) (Decreased ergosterol transport protein 1) (r_4225)
   ATP [cytoplasm] + H2O [cytoplasm] + sterols [extracellular] -> ADP [cytoplasm] + H+ [cytoplasm] + phosphate [cytoplasm] + sterols [cytoplasm]
   Genes: DET1 [YDR051C] or YOL075C

1468. Broad-range acid phosphatase DET1 (EC 3.1.3.-) (Decreased ergosterol transport protein 1) (reversible) (r_4225_REV)
   ADP [cytoplasm] + H+ [cytoplasm] + phosphate [cytoplasm] + sterols [cytoplasm] -> ATP [cytoplasm] + H2O [cytoplasm] + sterols [extracellular]
   Genes: DET1 [YDR051C] or YOL075C

1469. Calcium-transporting ATPase 2 (EC 3.6.3.8) (Vacuolar Ca(2+)-ATPase) (r_4237)
   H2O [vacuole] + Ca(2+) [cytoplasm] + ATP [vacuole] -> H+ [vacuole] + phosphate [vacuole] + Ca(2+) [vacuole] + ADP [vacuole]
   Genes: PMC1 [YGL006W]

1470. Calcium-transporting ATPase 2 (EC 3.6.3.8) (Golgi Ca(2+)-ATPase) (r_4238)
   H2O [Golgi] + Ca(2+) [cytoplasm] + ATP [Golgi] -> H+ [Golgi] + phosphate [Golgi] + Ca(2+) [Golgi] + ADP [Golgi]
   Genes: PMR1 [YGL167C]

1471. Magnesium transporter MRS2, mitochondrial (RNA-splicing protein MRS2) (r_4327)
   Mg(2+) [cytoplasm] <-> Mg(2+) [mitochondrion]
   Genes: MRS2 [YOR334W] or MFM1 [YPL060W]

1472. Copper-transporting ATPase (EC 3.6.3.54) (Cu(2+)-ATPase) (r_4334)
   ATP [cytoplasm] + H2O [cytoplasm] + Cu2(+) [cytoplasm] -> ADP [cytoplasm] + H+ [cytoplasm] + phosphate [cytoplasm] + Cu2(+) [Golgi]
   Genes: CCC2 [YDR270W]

1473. Iron-sulfur clusters transporter ATM1, mitochondrial (r_4337)
   ATP [mitochondrion] + H2O [mitochondrion] + porphyrin [mitochondrion] -> ADP [mitochondrion] + H+ [mitochondrion] + phosphate [mitochondrion] + porphyrin [cytoplasm]
   Genes: ATM1 [YMR301C]

1474. Iron-sulfur clusters transporter ATM1, mitochondrial (reversible) (r_4337_REV)
   ADP [mitochondrion] + H+ [mitochondrion] + phosphate [mitochondrion] + porphyrin [cytoplasm] -> ATP [mitochondrion] + H2O [mitochondrion] + porphyrin [mitochondrion]
   Genes: ATM1 [YMR301C]

1475. L-Threonine phosphate transport in via proton symport (r_4343)
   H+ [extracellular] + O-phospho-L-threonine [extracellular] -> H+ [cytoplasm] + O-phospho-L-threonine [cytoplasm]

1476. L-Threonine phosphate transport in via proton symport (reversible) (r_4343_REV)
   H+ [cytoplasm] + O-phospho-L-threonine [cytoplasm] -> H+ [extracellular] + O-phospho-L-threonine [extracellular]

1477. Guanosine transport via proton symport (r_4346)
   H+ [extracellular] + guanosine 2'-monophosphate [extracellular] -> H+ [cytoplasm] + guanosine 2'-monophosphate [cytoplasm]

1478. Guanosine transport via proton symport (reversible) (r_4346_REV)
   H+ [cytoplasm] + guanosine 2'-monophosphate [cytoplasm] -> H+ [extracellular] + guanosine 2'-monophosphate [extracellular]

1479. Guanosine transport via proton symport(for 3'-GMP) (r_4348)
   H+ [extracellular] + 3'-GMP [extracellular] -> H+ [cytoplasm] + 3'-GMP [cytoplasm]

1480. Guanosine transport via proton symport(for 3'-GMP) (reversible) (r_4348_REV)
   H+ [cytoplasm] + 3'-GMP [cytoplasm] -> H+ [extracellular] + 3'-GMP [extracellular]

1481. 2-Phosphoglycolate transport in/out via proton symport (r_4349)
   H+ [extracellular] + 2-phosphoglycolate [extracellular] -> H+ [cytoplasm] + 2-phosphoglycolate [cytoplasm]

1482. 2-Phosphoglycolate transport in/out via proton symport (reversible) (r_4349_REV)
   H+ [cytoplasm] + 2-phosphoglycolate [cytoplasm] -> H+ [extracellular] + 2-phosphoglycolate [extracellular]

1483. 2-aminobutyrate transport (r_4356)
   H+ [extracellular] + 2-aminobutanoate [extracellular] -> H+ [cytoplasm] + 2-aminobutanoate [cytoplasm]

1484. 2-aminobutyrate transport (reversible) (r_4356_REV)
   H+ [cytoplasm] + 2-aminobutanoate [cytoplasm] -> H+ [extracellular] + 2-aminobutanoate [extracellular]

1485. Uridine 2'-phosphate transport in via proton symport (r_4358)
   H+ [extracellular] + uridine 2'-phosphate [extracellular] -> H+ [cytoplasm] + uridine 2'-phosphate [cytoplasm]

1486. Uridine 2'-phosphate transport in via proton symport (reversible) (r_4358_REV)
   H+ [cytoplasm] + uridine 2'-phosphate [cytoplasm] -> H+ [extracellular] + uridine 2'-phosphate [extracellular]

1487. 3'-UMP transport in via proton symport (r_4360)
   H+ [extracellular] + 3'-UMP [extracellular] -> H+ [cytoplasm] + 3'-UMP [cytoplasm]

1488. 3'-UMP transport in via proton symport (reversible) (r_4360_REV)
   H+ [cytoplasm] + 3'-UMP [cytoplasm] -> H+ [extracellular] + 3'-UMP [extracellular]

1489. Gly-Met transport via proton symport (r_4361)
   H+ [extracellular] + Gly-Met [extracellular] -> H+ [cytoplasm] + Gly-Met [cytoplasm]
   Genes: DAL5 [YJR152W] or PTR2 [YKR093W]

1490. Gly-Met transport via proton symport (reversible) (r_4361_REV)
   H+ [cytoplasm] + Gly-Met [cytoplasm] -> H+ [extracellular] + Gly-Met [extracellular]
   Genes: DAL5 [YJR152W] or PTR2 [YKR093W]

1491. Gly-Met transport via proton symport (r_4423)
   H+ [cytoplasm] + Gly-Met [cytoplasm] -> H+ [vacuole] + Gly-Met [vacuole]

1492. Gly-Met transport via proton symport (reversible) (r_4423_REV)
   H+ [vacuole] + Gly-Met [vacuole] -> H+ [cytoplasm] + Gly-Met [cytoplasm]

1493. N-phosphocreatine transport (r_4364)
   H+ [extracellular] + N-phosphocreatine [extracellular] -> H+ [cytoplasm] + N-phosphocreatine [cytoplasm]

1494. N-phosphocreatine transport (reversible) (r_4364_REV)
   H+ [cytoplasm] + N-phosphocreatine [cytoplasm] -> H+ [extracellular] + N-phosphocreatine [extracellular]

1495. creatinine transport (r_4365)
   H+ [extracellular] + creatinine [extracellular] -> H+ [cytoplasm] + creatinine [cytoplasm]

1496. creatinine transport (reversible) (r_4365_REV)
   H+ [cytoplasm] + creatinine [cytoplasm] -> H+ [extracellular] + creatinine [extracellular]

1497. L-arginine phosphate transport in/out via proton symport (r_4367)
   H+ [extracellular] + N(omega)-phospho-L-arginine [extracellular] -> H+ [cytoplasm] + N(omega)-phospho-L-arginine [cytoplasm]

1498. L-arginine phosphate transport in/out via proton symport (reversible) (r_4367_REV)
   H+ [cytoplasm] + N(omega)-phospho-L-arginine [cytoplasm] -> H+ [extracellular] + N(omega)-phospho-L-arginine [extracellular]

1499. Tripolyphosphate transport in via proton symport (r_4369)
   H+ [extracellular] + triphosphate [extracellular] -> H+ [cytoplasm] + triphosphate [cytoplasm]

1500. Tripolyphosphate transport in via proton symport (reversible) (r_4369_REV)
   H+ [cytoplasm] + triphosphate [cytoplasm] -> H+ [extracellular] + triphosphate [extracellular]

1501. Cytidine- 2'- Monophosphate transport in via proton symport (r_4371)
   H+ [extracellular] + cytidine 2'-phosphate [extracellular] -> H+ [cytoplasm] + cytidine 2'-phosphate [cytoplasm]

1502. Cytidine- 2'- Monophosphate transport in via proton symport (reversible) (r_4371_REV)
   H+ [cytoplasm] + cytidine 2'-phosphate [cytoplasm] -> H+ [extracellular] + cytidine 2'-phosphate [extracellular]

1503. 2',3'-Cyclic UMP transport in via proton symport (r_4373)
   H+ [extracellular] + 2',3'-cyclic [extracellular] -> H+ [cytoplasm] + 2',3'-cyclic [cytoplasm]

1504. 2',3'-Cyclic UMP transport in via proton symport (reversible) (r_4373_REV)
   H+ [cytoplasm] + 2',3'-cyclic [cytoplasm] -> H+ [extracellular] + 2',3'-cyclic [extracellular]

1505. 3-Sulfino-L-alanine transport via proton antiport (r_4375)
   H+ [extracellular] + 3-sulfino-L-alanine [extracellular] -> H+ [cytoplasm] + 3-sulfino-L-alanine [cytoplasm]

1506. 3-Sulfino-L-alanine transport via proton antiport (reversible) (r_4375_REV)
   H+ [cytoplasm] + 3-sulfino-L-alanine [cytoplasm] -> H+ [extracellular] + 3-sulfino-L-alanine [extracellular]

1507. Palatinose transport in via proton symport (r_4379)
   H+ [extracellular] + 6-O-alpha-D-glucopyranosyl-D-fructofuranose [extracellular] -> H+ [cytoplasm] + 6-O-alpha-D-glucopyranosyl-D-fructofuranose [cytoplasm]

1508. Palatinose transport in via proton symport (reversible) (r_4379_REV)
   H+ [cytoplasm] + 6-O-alpha-D-glucopyranosyl-D-fructofuranose [cytoplasm] -> H+ [extracellular] + 6-O-alpha-D-glucopyranosyl-D-fructofuranose [extracellular]

1509. Acetylcysteine transport via proton symport (r_4381)
   H+ [extracellular] + N-acetyl-L-cysteine [extracellular] -> H+ [cytoplasm] + N-acetyl-L-cysteine [cytoplasm]

1510. Acetylcysteine transport via proton symport (reversible) (r_4381_REV)
   H+ [cytoplasm] + N-acetyl-L-cysteine [cytoplasm] -> H+ [extracellular] + N-acetyl-L-cysteine [extracellular]

1511. 5-Dehydro-D-gluconate transport via proton symport (r_4385)
   H+ [extracellular] + 5-dehydro-D-gluconate [extracellular] -> H+ [cytoplasm] + 5-dehydro-D-gluconate [cytoplasm]

1512. 5-Dehydro-D-gluconate transport via proton symport (reversible) (r_4385_REV)
   H+ [cytoplasm] + 5-dehydro-D-gluconate [cytoplasm] -> H+ [extracellular] + 5-dehydro-D-gluconate [extracellular]

1513. ala-L-asp-L transport via proton symport (r_4387)
   H+ [extracellular] + Ala-Asp [extracellular] -> H+ [cytoplasm] + Ala-Asp [cytoplasm]
   Genes: DAL5 [YJR152W] or PTR2 [YKR093W]

1514. ala-L-asp-L transport via proton symport (reversible) (r_4387_REV)
   H+ [cytoplasm] + Ala-Asp [cytoplasm] -> H+ [extracellular] + Ala-Asp [extracellular]
   Genes: DAL5 [YJR152W] or PTR2 [YKR093W]

1515. ala-L-asp-L transport via proton symport (r_4431)
   H+ [cytoplasm] + Ala-Asp [cytoplasm] -> H+ [vacuole] + Ala-Asp [vacuole]

1516. ala-L-asp-L transport via proton symport (reversible) (r_4431_REV)
   H+ [vacuole] + Ala-Asp [vacuole] -> H+ [cytoplasm] + Ala-Asp [cytoplasm]

1517. 2',3'-Cyclic CMP transport in via proton symport (r_4389)
   H+ [extracellular] + 2',3'-cyclic [extracellular] -> H+ [cytoplasm] + 2',3'-cyclic [cytoplasm]

1518. 2',3'-Cyclic CMP transport in via proton symport (reversible) (r_4389_REV)
   H+ [cytoplasm] + 2',3'-cyclic [cytoplasm] -> H+ [extracellular] + 2',3'-cyclic [extracellular]

1519. alpha-Methyl-D-glucoside transport via proton symport (r_4392)
   H+ [extracellular] + methyl alpha-D-glucopyranoside [extracellular] -> H+ [cytoplasm] + methyl alpha-D-glucopyranoside [cytoplasm]

1520. alpha-Methyl-D-glucoside transport via proton symport (reversible) (r_4392_REV)
   H+ [cytoplasm] + methyl alpha-D-glucopyranoside [cytoplasm] -> H+ [extracellular] + methyl alpha-D-glucopyranoside [extracellular]

1521. Ala-Gln transport via proton symport (r_4398)
   H+ [extracellular] + Ala-Gln [extracellular] -> H+ [cytoplasm] + Ala-Gln [cytoplasm]
   Genes: DAL5 [YJR152W] or PTR2 [YKR093W]

1522. Ala-Gln transport via proton symport (reversible) (r_4398_REV)
   H+ [cytoplasm] + Ala-Gln [cytoplasm] -> H+ [extracellular] + Ala-Gln [extracellular]
   Genes: DAL5 [YJR152W] or PTR2 [YKR093W]

1523. Ala-Gln transport via proton symport (r_4426)
   H+ [cytoplasm] + Ala-Gln [cytoplasm] -> H+ [vacuole] + Ala-Gln [vacuole]

1524. Ala-Gln transport via proton symport (reversible) (r_4426_REV)
   H+ [vacuole] + Ala-Gln [vacuole] -> H+ [cytoplasm] + Ala-Gln [cytoplasm]

1525. L-alanyl-L-glutamate transport in via proton symport (r_4399)
   H+ [cytoplasm] + Ala-Glu [cytoplasm] -> H+ [vacuole] + Ala-Glu [vacuole]

1526. L-alanyl-L-glutamate transport in via proton symport (reversible) (r_4399_REV)
   H+ [vacuole] + Ala-Glu [vacuole] -> H+ [cytoplasm] + Ala-Glu [cytoplasm]

1527. L-alanyl-L-glutamate transport in via proton symport (reversible) (r_4408_REV)
   H+ [cytoplasm] + Ala-Glu [cytoplasm] -> H+ [extracellular] + Ala-Glu [extracellular]
   Genes: DAL5 [YJR152W] or PTR2 [YKR093W]

1528. L-alanyl-L-glutamate transport in via proton symport (r_4408)
   H+ [extracellular] + Ala-Glu [extracellular] -> H+ [cytoplasm] + Ala-Glu [cytoplasm]
   Genes: DAL5 [YJR152W] or PTR2 [YKR093W]

1529. Ala-Thr transport via proton symport (r_4401)
   H+ [cytoplasm] + Ala-Thr [cytoplasm] -> H+ [vacuole] + Ala-Thr [vacuole]

1530. Ala-Thr transport via proton symport (reversible) (r_4401_REV)
   H+ [vacuole] + Ala-Thr [vacuole] -> H+ [cytoplasm] + Ala-Thr [cytoplasm]

1531. Ala-Thr transport via proton symport (extracellular to cytosol) (reversible) (r_4402_REV)
   H+ [cytoplasm] + Ala-Thr [cytoplasm] -> H+ [extracellular] + Ala-Thr [extracellular]
   Genes: DAL5 [YJR152W] or PTR2 [YKR093W]

1532. Ala-Thr transport via proton symport (extracellular to cytosol) (r_4402)
   H+ [extracellular] + Ala-Thr [extracellular] -> H+ [cytoplasm] + Ala-Thr [cytoplasm]
   Genes: DAL5 [YJR152W] or PTR2 [YKR093W]

1533. Gly-Asn transport via proton symport (extracellular to cytosol) (r_4404)
   H+ [extracellular] + Gly-Asn [extracellular] -> H+ [cytoplasm] + Gly-Asn [cytoplasm]
   Genes: DAL5 [YJR152W] or PTR2 [YKR093W]

1534. Gly-Asn transport via proton symport (extracellular to cytosol) (reversible) (r_4404_REV)
   H+ [cytoplasm] + Gly-Asn [cytoplasm] -> H+ [extracellular] + Gly-Asn [extracellular]
   Genes: DAL5 [YJR152W] or PTR2 [YKR093W]

1535. Gly-Asn transport via proton symport (r_4479)
   H+ [cytoplasm] + Gly-Asn [cytoplasm] -> H+ [vacuole] + Gly-Asn [vacuole]

1536. Gly-Asn transport via proton symport (reversible) (r_4479_REV)
   H+ [vacuole] + Gly-Asn [vacuole] -> H+ [cytoplasm] + Gly-Asn [cytoplasm]

1537. D-O-Phosphoserine transport in/out via proton symport (r_4406)
   H+ [extracellular] + O-phosphonatooxy-D-serine(2-) [extracellular] -> H+ [cytoplasm] + O-phosphonatooxy-D-serine(2-) [cytoplasm]

1538. D-O-Phosphoserine transport in/out via proton symport (reversible) (r_4406_REV)
   H+ [cytoplasm] + O-phosphonatooxy-D-serine(2-) [cytoplasm] -> H+ [extracellular] + O-phosphonatooxy-D-serine(2-) [extracellular]

1539. L-Cysteate transport via proton symport (r_4419)
   H+ [extracellular] + L-cysteate [extracellular] -> H+ [cytoplasm] + L-cysteate [cytoplasm]

1540. L-Cysteate transport via proton symport (reversible) (r_4419_REV)
   H+ [cytoplasm] + L-cysteate [cytoplasm] -> H+ [extracellular] + L-cysteate [extracellular]

1541. 2-Hydroxyethanesulfonate transport via proton symport (r_4421)
   H+ [extracellular] + 2-hydroxyethane-1-sulfonate [extracellular] -> H+ [cytoplasm] + 2-hydroxyethane-1-sulfonate [cytoplasm]

1542. 2-Hydroxyethanesulfonate transport via proton symport (reversible) (r_4421_REV)
   H+ [cytoplasm] + 2-hydroxyethane-1-sulfonate [cytoplasm] -> H+ [extracellular] + 2-hydroxyethane-1-sulfonate [extracellular]

1543. 3-Oxalomalate transport via proton symport (r_4422)
   H+ [extracellular] + 3-oxalomalate(3-) [extracellular] -> H+ [cytoplasm] + 3-oxalomalate(3-) [cytoplasm]

1544. 3-Oxalomalate transport via proton symport (reversible) (r_4422_REV)
   H+ [cytoplasm] + 3-oxalomalate(3-) [cytoplasm] -> H+ [extracellular] + 3-oxalomalate(3-) [extracellular]

1545. Gly-Gln transport via proton symport (r_4424)
   H+ [extracellular] + Gly-Gln [extracellular] -> H+ [cytoplasm] + Gly-Gln [cytoplasm]
   Genes: DAL5 [YJR152W] or PTR2 [YKR093W]

1546. Gly-Gln transport via proton symport (reversible) (r_4424_REV)
   H+ [cytoplasm] + Gly-Gln [cytoplasm] -> H+ [extracellular] + Gly-Gln [extracellular]
   Genes: DAL5 [YJR152W] or PTR2 [YKR093W]

1547. Gly-Gln transport via proton symport (r_4425)
   H+ [cytoplasm] + Gly-Gln [cytoplasm] -> H+ [vacuole] + Gly-Gln [vacuole]

1548. Gly-Gln transport via proton symport (reversible) (r_4425_REV)
   H+ [vacuole] + Gly-Gln [vacuole] -> H+ [cytoplasm] + Gly-Gln [cytoplasm]

1549. N-Acetylmethionine transport via proton symport (r_4427)
   H+ [extracellular] + N(alpha)-acetyl-L-methionine [extracellular] -> H+ [cytoplasm] + N(alpha)-acetyl-L-methionine [cytoplasm]

1550. N-Acetylmethionine transport via proton symport (reversible) (r_4427_REV)
   H+ [cytoplasm] + N(alpha)-acetyl-L-methionine [cytoplasm] -> H+ [extracellular] + N(alpha)-acetyl-L-methionine [extracellular]

1551. Phosphotyrosine transport via proton symport (r_4428)
   H+ [extracellular] + O(4)-phospho-L-tyrosine [extracellular] -> H+ [cytoplasm] + O(4)-phospho-L-tyrosine [cytoplasm]

1552. Phosphotyrosine transport via proton symport (reversible) (r_4428_REV)
   H+ [cytoplasm] + O(4)-phospho-L-tyrosine [cytoplasm] -> H+ [extracellular] + O(4)-phospho-L-tyrosine [extracellular]

1553. Ala-His transport via proton symport (r_4429)
   H+ [extracellular] + Ala-His [extracellular] -> H+ [cytoplasm] + Ala-His [cytoplasm]
   Genes: DAL5 [YJR152W] or PTR2 [YKR093W]

1554. Ala-His transport via proton symport (reversible) (r_4429_REV)
   H+ [cytoplasm] + Ala-His [cytoplasm] -> H+ [extracellular] + Ala-His [extracellular]
   Genes: DAL5 [YJR152W] or PTR2 [YKR093W]

1555. Ala-His transport via proton symport (r_4430)
   H+ [cytoplasm] + Ala-His [cytoplasm] -> H+ [vacuole] + Ala-His [vacuole]

1556. Ala-His transport via proton symport (reversible) (r_4430_REV)
   H+ [vacuole] + Ala-His [vacuole] -> H+ [cytoplasm] + Ala-His [cytoplasm]

1557. Gly-Glu transport via proton symport (extracellular to cytosol) (r_4437)
   H+ [extracellular] + Gly-Glu [extracellular] -> H+ [cytoplasm] + Gly-Glu [cytoplasm]
   Genes: DAL5 [YJR152W] or PTR2 [YKR093W]

1558. Gly-Glu transport via proton symport (extracellular to cytosol) (reversible) (r_4437_REV)
   H+ [cytoplasm] + Gly-Glu [cytoplasm] -> H+ [extracellular] + Gly-Glu [extracellular]
   Genes: DAL5 [YJR152W] or PTR2 [YKR093W]

1559. Gly-Glu transport via proton symport (cytosol to vacuole) (r_4438)
   H+ [cytoplasm] + Gly-Glu [cytoplasm] -> H+ [vacuole] + Gly-Glu [vacuole]

1560. Gly-Glu transport via proton symport (cytosol to vacuole) (reversible) (r_4438_REV)
   H+ [vacuole] + Gly-Glu [vacuole] -> H+ [cytoplasm] + Gly-Glu [cytoplasm]

1561. D-Glycerate 2-phosphate transport in/out via proton symport (r_4444)
   H+ [extracellular] + 2-phospho-D-glyceric acid [extracellular] -> 2-phospho-D-glyceric acid [cytoplasm] + H+ [cytoplasm]

1562. D-Glycerate 2-phosphate transport in/out via proton symport (reversible) (r_4444_REV)
   2-phospho-D-glyceric acid [cytoplasm] + H+ [cytoplasm] -> H+ [extracellular] + 2-phospho-D-glyceric acid [extracellular]

1563. 3-Phospho-D-glycerate transport in/out via proton symport (r_4445)
   H+ [extracellular] + 3-phosphonato-D-glycerate(3-) [extracellular] -> 3-phosphonato-D-glycerate(3-) [cytoplasm] + H+ [cytoplasm]

1564. 3-Phospho-D-glycerate transport in/out via proton symport (reversible) (r_4445_REV)
   3-phosphonato-D-glycerate(3-) [cytoplasm] + H+ [cytoplasm] -> H+ [extracellular] + 3-phosphonato-D-glycerate(3-) [extracellular]

1565. Met-Ala transport via proton symport (extracellular to cytosol) (r_4448)
   H+ [extracellular] + Met-Ala [extracellular] -> H+ [cytoplasm] + Met-Ala [cytoplasm]
   Genes: DAL5 [YJR152W] or PTR2 [YKR093W]

1566. Met-Ala transport via proton symport (extracellular to cytosol) (reversible) (r_4448_REV)
   H+ [cytoplasm] + Met-Ala [cytoplasm] -> H+ [extracellular] + Met-Ala [extracellular]
   Genes: DAL5 [YJR152W] or PTR2 [YKR093W]

1567. Met-Ala transport via proton symport (cytosol to vacuole) (r_4449)
   H+ [cytoplasm] + Met-Ala [cytoplasm] -> H+ [vacuole] + Met-Ala [vacuole]

1568. Met-Ala transport via proton symport (cytosol to vacuole) (reversible) (r_4449_REV)
   H+ [vacuole] + Met-Ala [vacuole] -> H+ [cytoplasm] + Met-Ala [cytoplasm]

1569. O-Phospho-L-serine transport in via proton symport (r_4450)
   H+ [extracellular] + 3-phospho-serine [extracellular] -> 3-phospho-serine [cytoplasm] + H+ [cytoplasm]

1570. O-Phospho-L-serine transport in via proton symport (reversible) (r_4450_REV)
   3-phospho-serine [cytoplasm] + H+ [cytoplasm] -> H+ [extracellular] + 3-phospho-serine [extracellular]

1571. O-Phosphoryl-Ethanolamine transport in via proton symport (r_4457)
   H+ [extracellular] + O-phosphoethanolamine [extracellular] -> H+ [cytoplasm] + O-phosphoethanolamine [cytoplasm]
   Genes: DNF2 [YDR093W]

1572. O-Phosphoryl-Ethanolamine transport in via proton symport (reversible) (r_4457_REV)
   H+ [cytoplasm] + O-phosphoethanolamine [cytoplasm] -> H+ [extracellular] + O-phosphoethanolamine [extracellular]
   Genes: DNF2 [YDR093W]

1573. O-phosphoethanolamine transport (r_4606)
   H+ [cytoplasm] + O-phosphoethanolamine [cytoplasm] -> H+ [endoplasmic reticulum] + O-phosphoethanolamine [endoplasmic reticulum]

1574. O-phosphoethanolamine transport (reversible) (r_4606_REV)
   H+ [endoplasmic reticulum] + O-phosphoethanolamine [endoplasmic reticulum] -> H+ [cytoplasm] + O-phosphoethanolamine [cytoplasm]

1575. 6-Phospho-D-gluconate transport in/out via proton symport (r_4458)
   H+ [extracellular] + 6-phospho-D-gluconate [extracellular] -> 6-phospho-D-gluconate [cytoplasm] + H+ [cytoplasm]

1576. 6-Phospho-D-gluconate transport in/out via proton symport (reversible) (r_4458_REV)
   6-phospho-D-gluconate [cytoplasm] + H+ [cytoplasm] -> H+ [extracellular] + 6-phospho-D-gluconate [extracellular]

1577. MAN1P transport in/out via proton symport (r_4459)
   H+ [extracellular] + D-mannose 1-phosphate [extracellular] -> D-mannose 1-phosphate [cytoplasm] + H+ [cytoplasm]

1578. MAN1P transport in/out via proton symport (reversible) (r_4459_REV)
   D-mannose 1-phosphate [cytoplasm] + H+ [cytoplasm] -> H+ [extracellular] + D-mannose 1-phosphate [extracellular]

1579. Adenosine- 2'-Monophosphate transport in via proton symport (r_4465)
   H+ [extracellular] + adenosine 2'-phosphate [extracellular] -> adenosine 2'-phosphate [cytoplasm] + H+ [cytoplasm]

1580. Adenosine- 2'-Monophosphate transport in via proton symport (reversible) (r_4465_REV)
   adenosine 2'-phosphate [cytoplasm] + H+ [cytoplasm] -> H+ [extracellular] + adenosine 2'-phosphate [extracellular]

1581. L-Citrulline transport in via proton symport (r_4469)
   H+ [extracellular] + L-citrulline [extracellular] -> H+ [cytoplasm] + L-citrulline [cytoplasm]
   Genes: GAP1 [YKR039W]

1582. L-Citrulline transport in via proton symport (reversible) (r_4469_REV)
   H+ [cytoplasm] + L-citrulline [cytoplasm] -> H+ [extracellular] + L-citrulline [extracellular]
   Genes: GAP1 [YKR039W]

1583. Ala-Leu transport via proton symport (extracellular to cytosol) (r_4471)
   H+ [extracellular] + Ala-Leu [extracellular] -> H+ [cytoplasm] + Ala-Leu [cytoplasm]
   Genes: DAL5 [YJR152W] or PTR2 [YKR093W]

1584. Ala-Leu transport via proton symport (extracellular to cytosol) (reversible) (r_4471_REV)
   H+ [cytoplasm] + Ala-Leu [cytoplasm] -> H+ [extracellular] + Ala-Leu [extracellular]
   Genes: DAL5 [YJR152W] or PTR2 [YKR093W]

1585. Ala-Leu transport via proton symport (cytosol to vacuole) (r_4472)
   H+ [cytoplasm] + Ala-Leu [cytoplasm] -> H+ [vacuole] + Ala-Leu [vacuole]

1586. Ala-Leu transport via proton symport (cytosol to vacuole) (reversible) (r_4472_REV)
   H+ [vacuole] + Ala-Leu [vacuole] -> H+ [cytoplasm] + Ala-Leu [cytoplasm]

1587. L-alanylglycine transport via proton antiport (r_4473)
   H+ [extracellular] + Ala-Gly [extracellular] -> H+ [cytoplasm] + Ala-Gly [cytoplasm]
   Genes: DAL5 [YJR152W] or PTR2 [YKR093W]

1588. L-alanylglycine transport via proton antiport (reversible) (r_4473_REV)
   H+ [cytoplasm] + Ala-Gly [cytoplasm] -> H+ [extracellular] + Ala-Gly [extracellular]
   Genes: DAL5 [YJR152W] or PTR2 [YKR093W]

1589. L-alanylglycine transport via proton antiport (r_4474)
   H+ [cytoplasm] + Ala-Gly [cytoplasm] -> H+ [vacuole] + Ala-Gly [vacuole]

1590. L-alanylglycine transport via proton antiport (reversible) (r_4474_REV)
   H+ [vacuole] + Ala-Gly [vacuole] -> H+ [cytoplasm] + Ala-Gly [cytoplasm]

1591. Lipoamide transport via proton symport (r_4477)
   H+ [extracellular] + lipoamide [extracellular] -> H+ [cytoplasm] + lipoamide [cytoplasm]

1592. Lipoamide transport via proton symport (reversible) (r_4477_REV)
   H+ [cytoplasm] + lipoamide [cytoplasm] -> H+ [extracellular] + lipoamide [extracellular]

1593. Cysteamine transport via proton antiport (r_4480)
   H+ [extracellular] + cysteamine [extracellular] -> H+ [cytoplasm] + cysteamine [cytoplasm]

1594. Cysteamine transport via proton antiport (reversible) (r_4480_REV)
   H+ [cytoplasm] + cysteamine [cytoplasm] -> H+ [extracellular] + cysteamine [extracellular]

1595. Ca(2+) transport (r_4587)
   H+ [extracellular] + Ca(2+) [extracellular] -> H+ [cytoplasm] + Ca(2+) [cytoplasm]
   Genes: SMF1 [YOL122C]

1596. Ca(2+) transport (reversible) (r_4587_REV)
   H+ [cytoplasm] + Ca(2+) [cytoplasm] -> H+ [extracellular] + Ca(2+) [extracellular]
   Genes: SMF1 [YOL122C]

1597. Cu2(+) transport (r_4589)
   H+ [extracellular] + Cu2(+) [extracellular] -> H+ [cytoplasm] + Cu2(+) [cytoplasm]
   Genes: SMF1 [YOL122C]

1598. Cu2(+) transport (reversible) (r_4589_REV)
   H+ [cytoplasm] + Cu2(+) [cytoplasm] -> H+ [extracellular] + Cu2(+) [extracellular]
   Genes: SMF1 [YOL122C]

1599. Zn(2+) transport (r_4591)
   H+ [extracellular] + Zn(2+) [extracellular] -> H+ [cytoplasm] + Zn(2+) [cytoplasm]
   Genes: ZRT1 [YGL255W] or ZRT2 [YLR130C]

1600. Zn(2+) transport (reversible) (r_4591_REV)
   H+ [cytoplasm] + Zn(2+) [cytoplasm] -> H+ [extracellular] + Zn(2+) [extracellular]
   Genes: ZRT1 [YGL255W] or ZRT2 [YLR130C]

1601. Mg(2+) transport (r_4592)
   H+ [extracellular] + Mg(2+) [extracellular] -> H+ [cytoplasm] + Mg(2+) [cytoplasm]
   Genes: HIP1 [YGR191W] or ALR1 [YOL130W]

1602. Mg(2+) transport (reversible) (r_4592_REV)
   H+ [cytoplasm] + Mg(2+) [cytoplasm] -> H+ [extracellular] + Mg(2+) [extracellular]
   Genes: HIP1 [YGR191W] or ALR1 [YOL130W]

1603. 3-(4-hydroxyphenyl)pyruvate transport (r_4601)
   3-(4-hydroxyphenyl)pyruvate [cytoplasm] + H+ [cytoplasm] -> 3-(4-hydroxyphenyl)pyruvate [peroxisome] + H+ [peroxisome]

1604. 3-(4-hydroxyphenyl)pyruvate transport (reversible) (r_4601_REV)
   3-(4-hydroxyphenyl)pyruvate [peroxisome] + H+ [peroxisome] -> 3-(4-hydroxyphenyl)pyruvate [cytoplasm] + H+ [cytoplasm]

1605. L-cysteinylglycine transport (r_4623)
   H+ [cytoplasm] + L-cysteinylglycine [cytoplasm] -> H+ [mitochondrion] + L-cysteinylglycine [mitochondrion]

1606. L-cysteinylglycine transport (reversible) (r_4623_REV)
   H+ [mitochondrion] + L-cysteinylglycine [mitochondrion] -> H+ [cytoplasm] + L-cysteinylglycine [cytoplasm]

1607. hexanoyl-CoA transport, mitochondrial (r_4683)
   hexanoyl-CoA [peroxisome] -> hexanoyl-CoA [mitochondrion]

1608. hexanoyl-CoA transport, mitochondrial (reversible) (r_4683_REV)
   hexanoyl-CoA [mitochondrion] -> hexanoyl-CoA [peroxisome]